Artificial reactions in Homo sapiens
Subsystem of blankName (QuantitativeBiology/ai-hackathon-humangem), a genome-scale metabolic model of Homo sapiens. It holds 18 reactions.

1. MAR09725
   NADP+ [cytosol] + NADPH [nucleus] <-> NADP+ [nucleus] + NADPH [cytosol]

2. MAR00023
   11-cis-retinol [cytosol] + 18-hydroxy-all-trans-retinoate [cytosol] + 18-hydroxy-all-trans-retinoate [endoplasmic reticulum] + 4-hydroxyvitamin A1 [cytosol] + 4-hydroxyvitamin A1 [endoplasmic reticulum] + 4-OH-13-cis-retinal [cytosol] + 4-OH-13-cis-retinal [endoplasmic reticulum] + 4-OH-retinal [cytosol] + 4-OH-retinal [endoplasmic reticulum] + 4-oxo-13-cis-retinoate [endoplasmic reticulum] + 4-oxo-9-cis-retinal [cytosol] + 4-oxo-9-cis-retinal [endoplasmic reticulum] + 4-oxo-9-cis-retinoyl-beta-glucuronide [cytosol] + 4-oxo-9-cis-retinoyl-beta-glucuronide [endoplasmic reticulum] + 4-oxo-all-trans-retinoate [cytosol] + 4-oxo-all-trans-retinoate [endoplasmic reticulum] + 4-oxoretinol [cytosol] + 5,8-epoxy-13-cis-retinoate [cytosol] + 9-cis-retinol [cytosol] + N-retinylidene-N-retinylethanolamine [cytosol] -> vitamin A derivatives [cytosol]

3. MAR00022
   [protein]-N6-(lipoyl)lysine [cytosol] + biotin [cytosol] + CoA [cytosol] + cobamide-coenzyme [mitochondria] + cytochrome-C [mitochondria] + FADH2 [cytosol] + L-carnitine [cytosol] + NADH [cytosol] + NADPH [cytosol] + riboflavin [cytosol] + tetrahydrobiopterin [cytosol] + THF [cytosol] + ubiquinol [mitochondria] + 0.1 vitamin A derivatives [cytosol] + 0.1 vitamin D derivatives [cytosol] + 0.1 vitamin E derivatives [cytosol] -> cofactors and vitamins [cytosol]

4. MAR00021
   alanine [cytosol] + arginine [cytosol] + asparagine [cytosol] + aspartate [cytosol] + cholesterol [cytosol] + cholesterol-ester pool [endoplasmic reticulum] + CL pool [cytosol] + cysteine [cytosol] + DNA [nucleus] + DNA-5-methylcytosine [nucleus] + glutamate [cytosol] + glutamine [cytosol] + glycine [cytosol] + histidine [cytosol] + isoleucine [cytosol] + leucine [cytosol] + lipid droplet [cytosol] + lysine [cytosol] + methionine [cytosol] + phenylalanine [cytosol] + phosphatidate-LD-TAG pool [cytosol] + PI pool [cytosol] + proline [cytosol] + RNA [cytosol] + serine [cytosol] + SM pool [cytosol] + threonine [cytosol] + tryptophan [cytosol] + tyrosine [cytosol] + valine [cytosol] + glycogen [cytosol] + cofactors and vitamins [cytosol] -> biomass [cytosol] Closed in the default model.

5. HMR Biomass Renal Cancer Reaction, EC 2.5.1.18
   0.0031466 1,2-diacylglycerol-LD-TAG pool [cytosol] + 0.0012642 2-lysolecithin pool [cytosol] + 0.11871 alanine [cytosol] + 0.0009274 arginine [cytosol] + 0.012056 asparagine [cytosol] + 0.69277 aspartate [cytosol] + 0.0082708 cholesterol [cytosol] + 0.0065713 cholesterol-ester pool [endoplasmic reticulum] + 0.00057356 CL pool [cytosol] + 0.0012056 cysteine [cytosol] + 0.007581 DNA [nucleus] + 0.16786 glutamate [cytosol] + 0.19104 glutamine [cytosol] + 0.13911 glycine [cytosol] + 0.028749 histidine [cytosol] + 0.0037096 isoleucine [cytosol] + 0.011129 leucine [cytosol] + 0.009274 lysine [cytosol] + 0.0018548 methionine [cytosol] + 0.017171 PC-LD pool [cytosol] + 0.020051 PE-LD pool [cytosol] + 0.0037096 phenylalanine [cytosol] + 0.016414 phosphatidate-LD-TAG pool [cytosol] + 0.0030972 PI pool [cytosol] + 0.017992 proline [cytosol] + 0.005891 PS-LD pool [cytosol] + 0.0308145 RNA [cytosol] + 0.037096 serine [cytosol] + 0.0024143 SM pool [cytosol] + 0.027482 TAG-LD pool [cytosol] + 0.020403 threonine [cytosol] + 0.0009274 tryptophan [cytosol] + 0.0055644 tyrosine [cytosol] + 0.012056 valine [cytosol] + 0.26551 glycogen [cytosol] + 0.001 cofactors and vitamins [cytosol] + 0.0038601 1-acylglycerol-3P pool [cytosol] -> biomass [cytosol] Closed in the default model.

6. MAR00033
   24-oxo-1alpha,23,25-trihydroxyvitamin D3 [cytosol] + 24-oxo-1alpha,23,25-trihydroxyvitamin D3 [mitochondria] + 25-hydroxyvitamin D3-26,23-lactone [cytosol] + 25-hydroxyvitamin D3-26,23-lactone [mitochondria] -> vitamin D derivatives [cytosol]

7. MAR00034
   3-carboxy-alpha-chromanol + gamma-CEHC-glucuronide -> vitamin E derivatives  (cytosol)

8. MAR00035
   (1aalpha,2beta,3alpha,11calpha)-1a,2,3,11c-tetrahydro-6,11-dimethylbenzo[6,7]phenanthro[3,4-b]oxirene-2,3-diol [cytosol] + (1R)-hydroxy-(2R)-glutathionyl-1,2-dihydronaphthalene [cytosol] + (1S)-hydroxy-(2S)-glutathionyl-1,2-dihydronaphthalene [cytosol] + 1,2-dihydroxy-3,4-epoxy-1,2,3,4-tetrahydronaphthalene [cytosol] + 1,2-naphthoquinone [cytosol] + 1,4-naphthoquinone [cytosol] + 1-naphthylamine [cytosol] + 1-nitro-5,6-dihydroxy-dihydronaphthalene [cytosol] + 1-nitro-5-glutathionyl-6-hydroxy-5,6-dihydronaphthalene [cytosol] + 1-nitro-5-hydroxy-6-glutathionyl-5,6-dihydronaphthalene [cytosol] + 1-nitro-7-glutathionyl-8-hydroxy-7,8-dihydronaphthalene [cytosol] + 1-nitro-7-hydroxy-8-glutathionyl-7,8-dihydronaphthalene [cytosol] + 2,2-dichloro-1,1-ethanediol [cytosol] + 2,3-dihydro-2-S-glutathionyl-3-hydroxy bromobenzene [cytosol] + 2-bromophenol [cytosol] + 3,4-dihydro-3-hydroxy-4-S-glutathionyl bromobenzene [cytosol] + 3-succinoylpyridine [cytosol] + 4-(methylnitrosamino)-1-(1-oxido-3-pyridinyl)-1-butanone [cytosol] + 4-(methylnitrosamino)-1-(3-pyridyl)-1-butanol glucuronide [cytosol] + 4-(methylnitrosamino)-1-(3-pyridyl-N-oxide)-1-butanol [cytosol] + 4,5-dihydro-4-hydroxy-5-S-glutathionyl-benzo[a]pyrene [cytosol] + 4-bromo-3,5-cyclohexadiene-1,2-dione [cytosol] + 6-[2,3-dihydroxy-1-(hydroxymethyl)propyl]-1,2-dihydro-7-hydroxy-9-methoxy-cyclopenta[c][1]benzopyran-3,4-dione [cytosol] + 7,8-dihydro-7-hydroxy-8-S-glutathionyl-benzo[a]pyrene [cytosol] + 7-hydroxymethyl-12-methylbenz[a]anthracene sulfate [cytosol] + 9-hydroxybenzo[a]pyrene-4,5-oxide [cytosol] + aflatoxin B1-endo-8,9-epoxide [cytosol] + aflatoxin B1-exo-8,9-epoxide-GSH [cytosol] + aflatoxin M1-8,9-epoxide [cytosol] + aflatoxin Q1 [cytosol] + benzo[a]pyrene-7,8-dihydrodiol-9,10-oxide [cytosol] + dichloroacetate [cytosol] + gamma-hydroxy-3-pyridinebutanoate [cytosol] + 2 hydrobromic acid [cytosol] + hydrochloride [cytosol] + nitrogen [cytosol] + NNAL-N-glucuronide [cytosol] + N-nitrosomethanamine [cytosol] + S-(1,2-dichlorovinyl)glutathione [cytosol] + S-(2,2-dichloro-1-hydroxy)ethyl glutathione [cytosol] + S-(2-hydroxyethyl)glutathione [cytosol] + trans-5,6-dihydro-5,6-dihydroxy-7,12-dimethylbenz[a]anthracene [cytosol] + trichloroethanol glucuronide [cytosol] -> xenobiotics [extracellular]

9. MAR00036
   (11R)-HPETE [cytosol] + (13E)-11alpha-hydroxy-9,15-dioxoprost-13-enoate [cytosol] + (13E)-tetranor-16-carboxy-LTE4 [peroxisome] + (18R)-HEPE [cytosol] + 10,11-dihydro-12R-hydroxy-LTC4 [cytosol] + 10,11-dihydro-12R-hydroxy-LTC4 [mitochondria] + 10,11-dihydro-12R-hydroxy-LTC4 [peroxisome] + 10-HETE [cytosol] + 10-HETE [endoplasmic reticulum] + 10-hydroxy-octadec-(12Z)-enoate-9-beta-D-glucuronide [cytosol] + 10-hydroxy-octadec-(12Z)-enoate-9-beta-D-glucuronide [endoplasmic reticulum] + 11,12,15-THETA [cytosol] + 11,12-DHET [cytosol] + 11,12-dihydroxy-(5E,7E,9E,14Z)-eicosatetraenoate [cytosol] + 11,14,15-THETA [cytosol] + 11,15-cyclo-8,12,14-trihydroxy-(5Z,9E)-eicosadienoic acid [cytosol] + 11beta-hydroxyandrost-4-ene-3,17-dione [cytosol] + 11beta-hydroxyandrost-4-ene-3,17-dione [mitochondria] + 11beta-hydroxyandrost-4-ene-3,17-dione [endoplasmic reticulum] + 11-dehydro-thromboxane B2 [cytosol] + 11-HETE [cytosol] + 11-HpODE [cytosol] + 11-trans-LTE4 [cytosol] + 12(R)-HPETE [cytosol] + 12(S)-HHT [cytosol] + 12,20-diHETE [cytosol] + 12,20-diHETE [endoplasmic reticulum] + 12,20-dioxo-LTB4 [cytosol] + 12-epi-LTB4 [cytosol] + 12-hetre [cytosol] + 12-hydroperoxyeicosatetraenoate-glyceryl-ester [cytosol] + 12-hydroxy-13-O-D-glucuronoside-octadec-(9Z)-enoate [cytosol] + 12-hydroxy-13-O-D-glucuronoside-octadec-(9Z)-enoate [endoplasmic reticulum] + 12-hydroxy-arachidonate [endoplasmic reticulum] + 12-O-D-glucuronoside-13-hydroxyoctadec-(9Z)-enoate [cytosol] + 12-O-D-glucuronoside-13-hydroxyoctadec-(9Z)-enoate [endoplasmic reticulum] + 12-oxo-10,11-dihydro-20-COOH-LTB4 [cytosol] + 12-oxo-10,11-dihydro-20-COOH-LTB4 [endoplasmic reticulum] + 12-oxo-c-LTB3 [endoplasmic reticulum] + 12-oxoETE [cytosol] + 13(S)-HODE [cytosol] + 13,14-dihydro-15-keto-PGD2 [cytosol] + 13,14-dihydro-lipoxin A4 [cytosol] + 13-cis-retinoyl-beta-D-glucuronide [endoplasmic reticulum] + 13-HETE [cytosol] + 14,15-DHET [cytosol] + 14,15-EET [endoplasmic reticulum] + 15(S)-HEPE [cytosol] + 15(S)-HETrE [cytosol] + 15-deoxy-delta-12,14-PGD2 [cytosol] + 15-deoxy-delta-12,14-PGJ2 [cytosol] + 15-deoxy-PGD2 [cytosol] + 15-epi-lipoxin A4 [cytosol] + 15-epi-lipoxin A4 [peroxisome] + 15-epi-lipoxin A4 [endoplasmic reticulum] + 15-epi-lipoxin A5 [cytosol] + 15-epi-lipoxin A5 [peroxisome] + 15-epi-lipoxin A5 [endoplasmic reticulum] + 15-epi-lipoxin B4 [cytosol] + 15-epi-lipoxin B4 [peroxisome] + 15-epi-lipoxin B4 [endoplasmic reticulum] + 15-epi-lipoxin B5 [cytosol] + 15-epi-lipoxin B5 [peroxisome] + 15-epi-lipoxin B5 [endoplasmic reticulum] + 15-keto-prostaglandin F2alpha [cytosol] + 15-oxo-prostaglandin E2-glyceryl ester [cytosol] + 16(R)-HETE [cytosol] + 16,18-oxo-18-CoA-dinor-LTE4 [peroxisome] + 17-HETE [cytosol] + 18-COOH-LTB4 [mitochondria] + 18-COOH-LTE4 [peroxisome] + 18-HETE [cytosol] + 18-hydroxy-arachidonate [endoplasmic reticulum] + 19(S)-HETE [cytosol] + 20-hydroxy-5S-HETE [cytosol] + 20-hydroxy-LTB5 [cytosol] + 20-hydroxy-LTB5 [endoplasmic reticulum] + 20-OH-hepoxilin A3 [cytosol] + 20-OH-hepoxilin A3 [endoplasmic reticulum] + 20-trihydroxy-LTB4 [cytosol] + 3(S),10(R)-OH-octadeca-6-trans-4,12-cis-trienoate [mitochondria] + 3(S),10(R)-OH-octadeca-6-trans-4,12-cis-trienoate [peroxisome] + 5(S),6(S)-epoxy-15(R)-HEPE [nucleus] + 5(S)-HEPE [peroxisome] + 5(S)-HpEPE [nucleus] + 5,12,18R-TriHEPE [cytosol] + 5,12,20-TriHETE [cytosol] + 5,12-dihydroxy-(6E)-LTB5 [cytosol] + 5,15-DiHETE [cytosol] + 5,6-DHET [cytosol] + 5,6-EET [endoplasmic reticulum] + 5,6-epoxy-(8Z)-tetradecenoic acid [cytosol] + 5-oxo-12(R)-hydroxy-eicosa-(8E,10E,14Z)-trienoyl-CoA [cytosol] + 5-oxo-12(R)-hydroxy-eicosa-(8E,10E,14Z)-trienoyl-CoA [endoplasmic reticulum] + 5-oxo-12(S)-hydroxy-eicosa-(8E,10E,14Z)-trienoyl-CoA [cytosol] + 5-oxo-12(S)-hydroxy-eicosa-(8E,10E,14Z)-trienoyl-CoA [endoplasmic reticulum] + 6,7-dihydro-12-epi-LTB4 [cytosol] + 6,7-dihydro-12-epi-LTB4 [mitochondria] + 6,7-dihydro-12-epi-LTB4 [peroxisome] + 6,7-dihydro-LTB4 [cytosol] + 6,7-dihydro-LTB4 [mitochondria] + 6,7-dihydro-LTB4 [peroxisome] + 6,7-dihydro-LTB4 [endoplasmic reticulum] + 6-oxo-prostaglandin E1 [cytosol] + 6-oxo-prostaglandin F1alpha [endoplasmic reticulum] + 6-trans-12-epi-LTB4 [cytosol] + 6-trans-12-epi-LTB4 [mitochondria] + 6-trans-12-epi-LTB4 [peroxisome] + 6-trans-LTB4 [cytosol] + 6-trans-LTB4 [mitochondria] + 6-trans-LTB4 [peroxisome] + 7-HETE [cytosol] + 8(S)-HETE [cytosol] + 8,9-DHET [cytosol] + 8,9-EET [endoplasmic reticulum] + 8,9-epoxy-(5Z)-tetradecenoic acid [cytosol] + 8-HETE [cytosol] + 9-HETE [cytosol] + hepoxilin A3-c [cytosol] + hepoxilin A3-c [peroxisome] + leukotriene D5 [cytosol] + lipoxin A4 [nucleus] + lipoxin A4 [peroxisome] + lipoxin A4 [endoplasmic reticulum] + lipoxin B4 [peroxisome] + lipoxin B4 [endoplasmic reticulum] + malonic-dialdehyde [cytosol] + N-acetyl-LTE4 [cytosol] + N-acetyl-LTE4 [nucleus] + omega-carboxy-trinor-LTB4 [mitochondria] + omega-carboxy-trinor-LTB4 [peroxisome] + prostaglandin E2 [endoplasmic reticulum] + prostaglandin E3 [nucleus] + prostaglandin H1 [endoplasmic reticulum] + prostaglandin J2 [endoplasmic reticulum] + prostaglandin-PGB2-glyceryl ester [cytosol] + prostaglandin-PGE2-1-glyceryl ester [cytosol] + prostaglandin-PGE2-3-glyceryl ester [cytosol] + S-(11-hydroxy-9-deoxy-delta12-PGD2)-glutathione [cytosol] + S-(11-OH-9-deoxy-delta9,12-PGD2)-glutathione [cytosol] + S-(PGA1)-glutathione [cytosol] + S-(PGA2)-glutathione [cytosol] + S-(PGJ2)-glutathione [cytosol] + trioxilin A3 [cytosol] + trioxilin A3 [peroxisome] + trioxilin A3 [endoplasmic reticulum] + trioxilin B3 [cytosol] -> arachidonate derivatives [extracellular]

10. MAR00037
   16alpha-hydroxyestrone [cytosol] + 16alpha-hydroxyestrone [endoplasmic reticulum] + 19-hydroxytestosterone [endoplasmic reticulum] + 21-hydroxyallopregnanolone [cytosol] + 27alpha-hydroxy-7-dehydrocholesterol [cytosol] + 2-hydroxy-17beta-estradiol-1-S-glutathione [cytosol] + 2-hydroxy-17beta-estradiol-1-S-glutathione [mitochondria] + 2-hydroxy-17beta-estradiol-1-S-glutathione [peroxisome] + 2-hydroxy-17beta-estradiol-1-S-glutathione [endoplasmic reticulum] + 2-hydroxy-17beta-estradiol-4-S-glutathione [cytosol] + 2-hydroxy-17beta-estradiol-4-S-glutathione [mitochondria] + 2-hydroxy-17beta-estradiol-4-S-glutathione [peroxisome] + 2-hydroxy-17beta-estradiol-4-S-glutathione [endoplasmic reticulum] + 2-hydroxy-3-methoxy-17beta-estradiol [cytosol] + 2-hydroxy-3-methoxyestrone [cytosol] + 2-hydroxyestradiol-17beta [lysosome] + 2-hydroxyestradiol-17beta [endoplasmic reticulum] + 2-hydroxyestrone-1-S-glutathione [cytosol] + 2-hydroxyestrone-1-S-glutathione [mitochondria] + 2-hydroxyestrone-1-S-glutathione [peroxisome] + 2-hydroxyestrone-1-S-glutathione [endoplasmic reticulum] + 2-hydroxyestrone-4-S-glutathione [cytosol] + 2-hydroxyestrone-4-S-glutathione [mitochondria] + 2-hydroxyestrone-4-S-glutathione [peroxisome] + 2-hydroxyestrone-4-S-glutathione [endoplasmic reticulum] + 2-methoxyestradiol-17beta [cytosol] + 2-methoxyestrone [cytosol] + 2-methoxyestrone [endoplasmic reticulum] + 3alpha,7alpha,12alpha,25-tetrahydroxy-5beta-cholestane-24-one [endoplasmic reticulum] + 3-monoiodo-L-thyronine [endoplasmic reticulum] + 3-O-methyldopa [cytosol] + 4-(2-amino-3-hydroxyphenyl)-4-oxobutanoic acid-O-glucoside [cytosol] + 4-(methylnitrosamino)-1-(1-oxido-3-pyridinyl)-1-butanone [cytosol] + 4,6,7-trihydroxy-1,2,3,4-tetrahydroisoquinoline [cytosol] + 4,6-dihydroxyquinoline [cytosol] + 4,8-dihydroxyquinoline [cytosol] + 4-hydroxy-17beta-estradiol-2-S-glutathione [cytosol] + 4-hydroxy-17beta-estradiol-2-S-glutathione [mitochondria] + 4-hydroxy-17beta-estradiol-2-S-glutathione [peroxisome] + 4-hydroxy-17beta-estradiol-2-S-glutathione [endoplasmic reticulum] + 4-hydroxy-2-nonenal [cytosol] + 4-hydroxyestrone-2-S-glutathione [cytosol] + 4-hydroxyestrone-2-S-glutathione [mitochondria] + 4-hydroxyestrone-2-S-glutathione [peroxisome] + 4-hydroxyestrone-2-S-glutathione [endoplasmic reticulum] + 4-methoxy-17beta-estradiol [cytosol] + 4-methoxyestrone [cytosol] + allopregnanolone [cytosol] + estrone-2,3-semiquinone [endoplasmic reticulum] + estrone-3,4-semiquinone [endoplasmic reticulum] + methaneselenol [cytosol] -> steroids [extracellular]

11. Generic Human Biomass Reaction
   0.505626 alanine [cytosol] + 0.35926 arginine [cytosol] + 0.279425 asparagine [cytosol] + 0.352607 aspartate [cytosol] + 20.7045 ATP [cytosol] + 0.020401 cholesterol [cytosol] + 0.011658 CL pool [cytosol] + 0.039036 CTP [cytosol] + 0.046571 cysteine [cytosol] + 0.013183 dATP [nucleus] + 0.009442 dCTP [nucleus] + 0.009898 dGTP [nucleus] + 0.013091 dTTP [nucleus] + 0.275194 glucose-6-phosphate [cytosol] + 0.385872 glutamate [cytosol] + 0.325996 glutamine [cytosol] + 0.538891 glycine [cytosol] + 0.036117 GTP [cytosol] + 20.6508 H2O [cytosol] + 0.126406 histidine [cytosol] + 0.286078 isoleucine [cytosol] + 0.545544 leucine [cytosol] + 0.592114 lysine [cytosol] + 0.153018 methionine [cytosol] + 0.154463 PC-LD pool [cytosol] + 0.055374 PE-LD pool [cytosol] + 0.259466 phenylalanine [cytosol] + 0.023315 PI pool [cytosol] + 0.412484 proline [cytosol] + 0.005829 PS-LD pool [cytosol] + 0.392525 serine [cytosol] + 0.017486 SM pool [cytosol] + 0.31269 threonine [cytosol] + 0.013306 tryptophan [cytosol] + 0.159671 tyrosine [cytosol] + 0.053446 UTP [cytosol] + 0.352607 valine [cytosol] + 0.002914 PG-CL pool [cytosol] -> 20.6508 ADP [cytosol] + 20.6508 H+ [cytosol] + 20.6508 Pi [cytosol] + biomass [cytosol] Closed in the default model.

12. Biomass maintenance reaction without replication precursors
   0.50563 alanine + 0.35926 arginine + 0.27942 asparagine + 0.35261 aspartate + 20.7045 ATP + 0.020401 cholesterol + 0.011658 CL pool + 0.039036 CTP + 0.046571 cysteine + 0.27519 glucose-6-phosphate + 0.38587 glutamate + 0.326 glutamine + 0.53889 glycine + 0.036117 GTP + 20.6508 H2O + 0.12641 histidine + 0.28608 isoleucine + 0.54554 leucine + 0.59211 lysine + 0.15302 methionine + 0.15446 PC-LD pool + 0.055374 PE-LD pool + 0.25947 phenylalanine + 0.023315 PI pool + 0.41248 proline + 0.005829 PS-LD pool + 0.39253 serine + 0.017486 SM pool + 0.31269 threonine + 0.013306 tryptophan + 0.15967 tyrosine + 0.053446 UTP + 0.35261 valine + 0.002914 PG-CL pool -> 20.6508 ADP + 20.6508 H+ + 20.6508 Pi + biomass  (cytosol) Closed in the default model.

13. Biomass maintenance reaction without replication, transcription, and translation precursors
   20.7045 ATP + 0.020401 cholesterol + 0.011658 CL pool + 0.27519 glucose-6-phosphate + 20.6508 H2O + 0.15446 PC-LD pool + 0.055374 PE-LD pool + 0.023315 PI pool + 0.005829 PS-LD pool + 0.017486 SM pool + 0.002914 PG-CL pool -> 20.6508 ADP + 20.6508 H+ + 20.6508 Pi + biomass  (cytosol) Closed in the default model.

14. Protein pool for biomass reaction
   0.0721 glycyl-tRNA(gly) + 0.0801 L-alanyl-tRNA(ala) + 0.0512 L-arginyl-tRNA(arg) + 0.0375 L-asparaginyl-tRNA(asn) + 0.0556 L-aspartyl-tRNA(asp) + 0.0183 L-cysteinyl-tRNA(cys) + 0.0428 L-glutaminyl-tRNA(gln) + 0.0783 L-glutamyl-tRNA(glu) + 0.0228 L-histidyl-tRNA(his) + 0.0442 L-isoleucyl-tRNA(ile) + 0.0911 L-leucyl-tRNA(leu) + 0.0719 L-lysyl-tRNA(lys) + 0.0222 L-methionyl-tRNA(met) + 0.0368 L-phenylalanyl-tRNA(phe) + 0.051 L-prolyl-tRNA(pro) + 0.0661 L-seryl-tRNA(ser) + 0.0535 L-threonyl-tRNA(thr) + 0.0098 L-tryptophanyl-tRNA(trp) + 0.0281 L-tyrosyl-tRNA(tyr) + 0.0667 L-valyl-tRNA(val) -> 0.0801 tRNA(ala) + 0.0512 tRNA(arg) + 0.0375 tRNA(asn) + 0.0556 tRNA(asp) + 0.0183 tRNA(cys) + 0.0428 tRNA(gln) + 0.0783 tRNA(glu) + 0.0721 tRNA(gly) + 0.0228 tRNA(his) + 0.0442 tRNA(ile) + 0.0911 tRNA(leu) + 0.0719 tRNA(lys) + 0.0222 tRNA(met) + 0.0368 tRNA(phe) + 0.051 tRNA(pro) + 0.0661 tRNA(ser) + 0.0535 tRNA(thr) + 0.0098 tRNA(trp) + 0.0281 tRNA(tyr) + 0.0667 tRNA(val) + protein pool biomass  (cytosol)

15. Generic human cell biomass reaction
   45 ATP [cytosol] + 0.0267 DNA [nucleus] + 45 H2O [cytosol] + 0.1124 RNA [cytosol] + 0.4062 glycogen [cytosol] + 5.3375 protein pool biomass [cytosol] + 0.2212 lipid pool biomass [cytosol] + 0.4835 metabolite pool biomass [cytosol] -> 45 ADP [cytosol] + 45 H+ [cytosol] + 45 Pi [cytosol] + biomass [cytosol]

16. Lipid pool for biomass reaction
   0.1155 cholesterol + 0.0115 cholesterol-ester pool + 0.0205 CL pool + 0.5029 PC-LD pool + 0.1905 PE-LD pool + 0.0692 PI pool + 0.019 PS-LD pool + 0.0613 SM pool + 0.0096 PG-CL pool -> lipid pool biomass  (cytosol)

17. Small metabolite pool for biomass reaction
   0.0043 (S)-dihydroorotate + 0.0014 2,3-bisphospho-D-glycerate + 0.0022 3-phospho-D-glycerate + 0.0025 3-phosphoserine + 0.0002 acetyl-CoA + 0.0033 ADP + 0.0046 AKG + 0.0404 alanine + 0.0002 AMP + 0.0015 arginine + 0.0012 asparagine + 0.0865 aspartate + 0.0271 ATP + 0.0034 citrate + 0.0234 CoA + 0.0052 CTP + 0.0005 cysteine + 0.0001 dAMP + 0.0002 dCMP + 0.0094 DHAP + 0.0088 fructose-1,6-bisphosphate + 0.0006 fructose-6-phosphate + 0.0028 fumarate + 0.0008 D-glyceraldehyde 3-phosphate + 0.0002 GDP + 0.0039 glucose-6-phosphate + 0.3694 glutamate + 0.0998 glutamine + 0.0215 glycine + 0.0001 GMP + 0.0179 GSH + 0.0001 GSSG + 0.0039 GTP + 0.0024 histidine + 0.0002 isocitrate + 0.0102 isoleucine + 0.0102 leucine + 0.0029 lysine + 0.0081 malate + 0.0037 methionine + 0.0029 NAD+ + 0.0004 NADH + 0.0002 NADP+ + 0.0004 NADPH + 0.0049 phenylalanine + 0.0102 phenylpyruvate + 0.0071 proline + 0.034 pyruvate + 0.0002 ribose-5-phosphate + 0.0282 serine + 0.0388 threonine + 0.001 tryptophan + 0.0054 tyrosine + 0.0008 UDP + 0.0088 UDP-glucose + 0.0006 UDP-glucuronate + 0.052 UDP-N-acetylglucosamine + 0.0102 UTP + 0.0088 valine -> metabolite pool biomass  (cytosol)

18. Cofactors and vitamins pool for biomass reaction
   0.0345 11-cis-retinol [cytosol] + 0.0172 18-hydroxy-all-trans-retinoate [cytosol] + 0.0172 18-hydroxy-all-trans-retinoate [endoplasmic reticulum] + 0.0172 24-oxo-1alpha,23,25-trihydroxyvitamin D3 [cytosol] + 0.0172 24-oxo-1alpha,23,25-trihydroxyvitamin D3 [mitochondria] + 0.0172 25-hydroxyvitamin D3-26,23-lactone [cytosol] + 0.0172 25-hydroxyvitamin D3-26,23-lactone [mitochondria] + 0.0345 3-carboxy-alpha-chromanol [cytosol] + 0.0172 4-hydroxyvitamin A1 [cytosol] + 0.0172 4-hydroxyvitamin A1 [endoplasmic reticulum] + 0.0172 4-OH-13-cis-retinal [cytosol] + 0.0172 4-OH-13-cis-retinal [endoplasmic reticulum] + 0.0172 4-OH-retinal [cytosol] + 0.0172 4-OH-retinal [endoplasmic reticulum] + 0.0345 4-oxo-13-cis-retinoate [endoplasmic reticulum] + 0.0172 4-oxo-9-cis-retinal [cytosol] + 0.0172 4-oxo-9-cis-retinal [endoplasmic reticulum] + 0.0172 4-oxo-9-cis-retinoyl-beta-glucuronide [cytosol] + 0.0172 4-oxo-9-cis-retinoyl-beta-glucuronide [endoplasmic reticulum] + 0.0172 4-oxo-all-trans-retinoate [cytosol] + 0.0172 4-oxo-all-trans-retinoate [endoplasmic reticulum] + 0.0345 4-oxoretinol [cytosol] + 0.0345 5,8-epoxy-13-cis-retinoate [cytosol] + 0.0345 9-cis-retinol [cytosol] + 0.0345 biotin [cytosol] + 0.0345 cobamide-coenzyme [mitochondria] + 0.0345 FADH2 [cytosol] + 0.0345 gamma-CEHC-glucuronide [cytosol] + 0.0345 heme [mitochondria] + 0.0345 L-carnitine [cytosol] + 0.0345 lipoic acid [cytosol] + 0.0345 N-retinylidene-N-retinylethanolamine [cytosol] + 0.0345 pyridoxal-phosphate [cytosol] + 0.0345 riboflavin [cytosol] + 0.0345 tetrahydrobiopterin [cytosol] + 0.0345 THF [cytosol] + 0.0345 thiamin-PP [cytosol] + 0.0345 ubiquinol [mitochondria] -> cofactor pool biomass [cytosol]